One subsystem of Path2Models BMID000000142283, a genome-scale metabolic model of Microcoleus sp. PCC 7113: 8 reactions and 7 genes.
The model assigns no subsystems; reactions are grouped by the KEGG pathway of their KEGG reaction, so a group may be only a fragment of its pathway. Arrows are two-way because the pipeline did not curate directions.

reaction | equation | compartment | EC | gene rule | PMID
4-Hydroxyphenylpyruvate:oxygen oxidoreductase (hydroxylating,decarboxylating) | CO(2) + homogentisate ⇌ 3-(4-hydroxyphenyl)pyruvate + dioxygen | intracellular | 1.13.11.27 | Mic7113_1152 | -
L-tyrosine:2-oxoglutarate aminotransferase | 2-oxoglutarate + L-tyrosine zwitterion ⇌ 3-(4-hydroxyphenyl)pyruvate + L-glutamate | intracellular | 2.6.1.1, 2.6.1.5, 2.6.1.57, 2.6.1.9 | Mic7113_0013 or Mic7113_4125 | -
L-Tyrosine:oxygen oxidoreductase (deaminating) | H(+) + H2O + dioxygen + L-tyrosine zwitterion ⇌ H(+) + NH4(+) + 3-(4-hydroxyphenyl)pyruvate + hydrogen peroxide | intracellular | 1.4.3.2 | Mic7113_0013 or Mic7113_4125 | -
L-tyrosine:pyruvate aminotransferase | pyruvate + L-tyrosine zwitterion ⇌ 3-(4-hydroxyphenyl)pyruvate + L-alanine zwitterion | intracellular | 2.6.1.58 | Mic7113_0013 or Mic7113_4125 | -
Succinate-semialdehyde:NADP+ oxidoreductase | 2 H(+) + succinate(2-) + NADPH ⇌ 4-oxobutanoate + H2O + NADP(+) | intracellular | 1.2.1.16, 1.2.1.79 | Mic7113_3632 | -
Succinate-semialdehyde:NAD+ oxidoreductase | 2 H(+) + NADH(2-) + succinate(2-) ⇌ 4-oxobutanoate + H2O + NAD(+) | intracellular | 1.2.1.16, 1.2.1.24 | Mic7113_3632 | -
3,4-dihydroxyphenylethyleneglycol:NAD+ oxidoreductase | 3,4-dihydroxyphenylethyleneglycol + NAD(+) ⇌ H(+) + NADH(2-) + 3,4-dihydroxymandelaldehyde | intracellular | 1.1.1.1 | Mic7113_1337 or Mic7113_4519 | -
4-hydroxy-2-oxo-heptandioate succinate semialdehyde-lyase (pyruvate-forming) | 4-oxobutanoate + pyruvate ⇌ 4-hydroxy-2-ketopimelate | intracellular | 4.1.2.-, 4.1.2.n4 | Mic7113_2916 | -

Genes: Mic7113_1152, Mic7113_3632, Mic7113_1337, Mic7113_4519, Mic7113_0013, Mic7113_4125, Mic7113_2916

Subsystem: Tyrosine metabolism